Folate biosynthesis in an organism or community that the file does not name
Subsystem of iTpar (maureencarey/paradigm), a genome-scale metabolic model of an organism or community that the file does not name. It holds 5 reactions and 1 gene.
The model file names no subsystems; reactions are grouped by the subsystem or pathway that their identifiers have in BiGG, VMH, KEGG or MetaCyc, so a group may be only a fragment of its pathway.

reaction | equation | compartment | EC | gene rule | PMID
Dihydrofolate:NAD+ oxidoreductase | Folate + H+ + Nicotinamide adenine dinucleotide - reduced => 7,8-Dihydrofolate + Nicotinamide adenine dinucleotide | cytoplasm | 1.5.1.3 | - | -
5,6,7,8-Tetrahydrofolate:NAD+ oxidoreductase | Folate + 2 H+ + 2 Nicotinamide adenine dinucleotide - reduced => 2 Nicotinamide adenine dinucleotide + 5,6,7,8-Tetrahydrofolate | cytoplasm | 1.5.1.3 | - | -
5,6,7,8-Tetrahydrofolate:NADP+ oxidoreductase | Folate + 2 H+ + 2 Nicotinamide adenine dinucleotide phosphate - reduced => 2 Nicotinamide adenine dinucleotide phosphate + 5,6,7,8-Tetrahydrofolate | cytoplasm | 1.5.1.3 | - | -
2-Amino-4-hydroxy-6-(erythro-1,2,3-trihydroxypropyl) dihydropteridine triphosphate phosphohydrolase (alkaline optimum) Folate biosynthesis EC:3.1.3.1 | 2-Amino-4-hydroxy-6-(erythro-1,2,3-trihydroxypropyl)dihydropteridine triphosphate + 3 H2O => Dihydroneopterin + 2 H+ + 3 Phosphate | extracellular | 3.1.3.1 | TP03_0179 | -
2-Amino-4-hydroxy-6-(erythro-1,2,3-trihydroxypropyl) dihydropteridine triphosphate phosphohydrolase (alkaline optimum) | 2-Amino-4-hydroxy-6-(erythro-1,2,3-trihydroxypropyl)dihydropteridine triphosphate + 3 H2O => Dihydroneopterin + H+ + 3 Phosphate | cytoplasm | 3.1.3.1 | TP03_0179 | -